MM130.1 (migp11/consistency-analysis): Polyprenyl Diphosphate Biosynthesis
Organism: an organism or community that the file does not name
5 reactions and 1 gene.

1. trans,trans-Farnesyl-diphosphate:isopentenyl-diphosphate, EC 2.5.1.29
   Farnesyldiphosphate + Isopentenyldiphosphate → PPi + Geranylgeranyl diphosphate  (cytosol)
   Genes: GENE

2. GGTT, EC 2.5.1.81
   Geranylgeranyl diphosphate + Isopentenyldiphosphate → PPi + pendp  (cytosol)
   Genes: GENE

3. PPTT, EC 2.5.1.33
   Isopentenyldiphosphate + pendp → PPi + all-trans-Hexaprenyl diphosphate  (cytosol)
   Genes: GENE

4. trans-hexaprenyltranstransferase, EC 2.5.1.30
   all-trans-Hexaprenyl diphosphate + Isopentenyldiphosphate → PPi + all-trans-Heptaprenyl diphosphate  (cytosol)
   Genes: GENE

5. rxn12008, EC 2.5.1.-
   all-trans-Heptaprenyl diphosphate + Isopentenyldiphosphate → Farnesylfarnesylgeraniol + PPi  (cytosol)
   Genes: GENE